# Cardiolipin Biosynthesis CL(15:0cycw5/10:0(3-OH)/15:0cycw5/10:0(3-OH)) (SMP0669177)

Organism: Escherichia coli (strain SMS-3-5 / SECEC)
Category: Metabolite Pathway / Metabolic
Propagated by homology from SMP0641406

## Description
Phospholipids are membrane components in E. coli. The major phospholipids of E. coli are phosphatidylethanolamine, phosphatidylglycerol, and cardiolipin. All phospholipids contain sn-glycerol-3-phosphate esterified with fatty acids at the sn-1 and sn-2 positions. The reaction starts from a glycerone phosphate (dihydroxyacetone phosphate) produced in glycolysis. The glycerone phosphate is transformed into an sn-glycerol 3-phosphate (glycerol 3 phosphate) by NADPH-driven glycerol-3-phosphate dehydrogenase. sn-Glycerol 3-phosphate is transformed to a 1-acyl-sn-glycerol 3-phosphate (lysophosphatidic acid). This can be achieved by an sn-glycerol-3-phosphate acyltransferase that interacts either with a long-chain acyl-CoA or with an acyl-[acp]. The 1-acyl-sn-glycerol 3-phosphate is transformed into a 1,2-diacyl-sn-glycerol 3-phosphate (phosphatidic acid) through a 1-acylglycerol-3-phosphate O-acyltransferase. This compound is then converted into a CPD-diacylglycerol through a CTP phosphatidate cytididyltransferase. CPD-diacylglycerol can be transformed either into an L-1-phosphatidylserine or an L-1-phosphatidylglycerol-phosphate through a phosphatidylserine synthase or a phosphatidylglycerophosphate synthase, respectively. The L-1-phosphatidylserine transforms into L-1-phosphatidylethanolamine through a phosphatidylserine decarboxylase. On the other hand, L-1-phosphatidylglycerol-phosphate gets transformed into an L-1-phosphatidyl-glycerol through a phosphatidylglycerophosphatase. These 2 products combine to produce a cardiolipin and an ethanolamine. The L-1 phosphatidyl-glycerol can also interact with cardiolipin synthase resulting in a glycerol and a cardiolipin.

## References
PMID 18708504